Nucleotide Metabolism in Prevotella aff ruminicola Tc2 24 TC2 24
Subsystem of EMBL GEMs Prevotella aff ruminicola Tc2 24 TC2 24, a genome-scale metabolic model of Prevotella aff ruminicola Tc2 24 TC2 24. It holds 3 reactions and 3 genes.
The model file names no subsystems; reactions are grouped by the subsystem or pathway that their identifiers have in BiGG, VMH, KEGG or MetaCyc, so a group may be only a fragment of its pathway.

reaction | equation | compartment | EC | gene rule | PMID
ADK2: Adenylate kinase (Inorganic triphosphate) | AMP + Inorganic triphosphate ⇌ ADP + Diphosphate | cytosol | 2.7.4.3 | WP_091902409.1 | -
CMPDAi: CMP deaminase | CMP + H+ + H2O → Ammonium + UMP | cytosol | 3.5.4.12 | WP_091899878.1 | -
CTPS1: CTP synthase  NH3 | ATP + Ammonium + UTP → ADP + CTP + 2 H+ + Phosphate | cytosol | 6.3.4.2 | WP_091917023.1 | -